One subsystem of 1930012.0 (lanl/friendlyNets), a genome-scale metabolic model of Christensenellaceae bacterium Phil1: 29 reactions and 22 genes.
The model file names no subsystems; reactions are grouped by the subsystem or pathway that their identifiers have in BiGG, VMH, KEGG or MetaCyc, so a group may be only a fragment of its pathway.

1. ATP:CMP phosphotransferase, EC 2.7.4.14, 2.7.4.25
   ATP + CMP + H+ <-> ADP + CDP  (cytosol)
   Genes: MCI7530210.1 or MCI7530169.1

2. 2'-Deoxycytidine diphosphate:oxidized-thioredoxin 2'-oxidoreductase, EC 1.17.4.1
   CDP + trdrd -> H2O + dCDP + trdox  (cytosol)

3. ATP:dCMP phosphotransferase, EC 2.7.4.14, 2.7.4.25
   dCMP + ATP + H+ <-> dCDP + ADP  (cytosol)
   Genes: MCI7530210.1 or MCI7530169.1

4. NADPH:oxidized-thioredoxin oxidoreductase, EC 1.6.4.5, 1.8.1.9
   NADPH + H+ + trdox <-> NADP + trdrd  (cytosol)
   Genes: MCI7529856.1 or MCI7530491.1

5. 2'-Deoxyuridine 5'-triphosphate:oxydized-thioredoxin 2'-oxidoreductase, EC 1.17.4.2
   trdrd + CTP -> dCTP + trdox + H2O  (cytosol)
   Genes: MCI7530492.1

6. 2'-Deoxyuridine 5'-triphosphate:oxydized-thioredoxin 2'-oxidoreductase, EC 1.17.4.2
   UTP + trdrd -> dUTP + H2O + trdox  (cytosol)
   Genes: MCI7530492.1

7. ATP:CDP phosphotransferase, EC 2.7.4.6
   ATP + CDP -> ADP + CTP  (cytosol)

8. CTP diphosphohydrolase (diphosphate-forming), EC 3.6.1.-, 3.6.1.65, 3.6.1.8
   H2O + CTP -> PPi + CMP + 2 H+  (cytosol)
   Genes: MCI7530956.1

9. 2'-Deoxycytidine 5'-monophosphate phosphohydrolase, EC 3.1.3.-, 3.1.3.5
   H2O + dCMP -> Phosphate + Deoxycytidine  (cytosol)
   Genes: MCI7530448.1 or MCI7530258.1

10. dCMP aminohydrolase, EC 3.5.4.12
   H2O + H+ + dCMP -> dUMP + NH3  (cytosol)
   Genes: MCI7530817.1

11. ATP:dUMP phosphotransferase, EC 2.7.4.4, 2.7.4.9
   ATP + H+ + dUMP <-> dUDP + ADP  (cytosol)
   Genes: MCI7530506.1

12. 2'-Deoxyuridine 5'-monophosphate phosphohydrolase, EC 3.1.3.5
   H2O + dUMP -> Deoxyuridine + Phosphate  (cytosol)
   Genes: MCI7530448.1 or MCI7530258.1

13. 5,10-Methylenetetrahydrofolate:dUMP C-methyltransferase, EC 2.1.1.45
   5-10-Methylenetetrahydrofolate + dUMP -> dTMP + Dihydrofolate  (cytosol)
   Genes: MCI7530795.1

14. Thymidylate 5'-phosphohydrolase, EC 3.1.3.35, 3.1.3.5
   dTMP + H2O -> Thymidine + Phosphate  (cytosol)
   Genes: MCI7530448.1 or MCI7530258.1

15. ATP:dTMP phosphotransferase, EC 2.7.4.12, 2.7.4.13, 2.7.4.9
   ATP + H+ + dTMP <-> dTDP + ADP  (cytosol)
   Genes: MCI7530506.1

16. ATP:dTDP phosphotransferase, EC 2.7.4.6
   ATP + dTDP -> ADP + TTP  (cytosol)

17. (S)-Dihydroorotate amidohydrolase, EC 3.5.2.3
   S-Dihydroorotate + H2O <-> N-Carbamoyl-L-aspartate + H+  (cytosol)
   Genes: MCI7531192.1

18. Cytidine-5'-monophosphate phosphohydrolase, EC 3.1.3.5, 3.1.3.91
   H2O + CMP -> Cytidine + Phosphate  (cytosol)
   Genes: MCI7530448.1 or MCI7530258.1

19. UMP:diphosphate phospho-alpha-D-ribosyltransferase, EC 2.4.2.9
   Uracil + PRPP -> PPi + H+ + UMP  (cytosol)
   Genes: MCI7531065.1 and MCI7531063.1

20. Uridine 5'-monophosphate phosphohydrolase, EC 3.1.3.5
   H2O + UMP -> Uridine + Phosphate  (cytosol)
   Genes: MCI7530448.1 or MCI7530258.1

21. ATP:UMP phosphotransferase, EC 2.7.4.14, 2.7.4.22, 2.7.4.4
   ATP + H+ + UMP <-> ADP + UDP  (cytosol)
   Genes: MCI7529937.1

22. hydrogen-carbonate:L-glutamine amido-ligase (ADP-forming, carbamate-phosphorylating), EC 6.3.5.5
   H2CO3 + H2O + 2 ATP + L-Glutamine -> 2 ADP + Phosphate + L-Glutamate + 2 H+ + Carbamoylphosphate  (cytosol)
   Genes: MCI7531190.1 and MCI7531191.1

23. (S)-dihydroorotate:NAD+ oxidoreductase, EC 1.3.1.14, 1.3.3.2
   NAD + S-Dihydroorotate <-> NADH + H+ + Orotate  (cytosol)
   Genes: MCI7531189.1 or MCI7531188.1

24. Orotidine-5'-phosphate:diphosphate phospho-alpha-D-ribosyl-transferase, EC 2.4.2.10
   Orotate + PRPP -> PPi + H+ + Orotidylic acid  (cytosol)
   Genes: MCI7531186.1

25. orotidine-5'-phosphate carboxy-lyase (UMP-forming), EC 4.1.1.23
   Orotidylic acid + H+ -> UMP + CO2  (cytosol)
   Genes: MCI7531187.1

26. ATP:UDP phosphotransferase, EC 2.7.4.6
   ATP + UDP -> ADP + UTP  (cytosol)

27. Uridine triphosphate pyrophosphohydrolase, EC 3.6.1.19, 3.6.1.8
   H2O + UTP -> PPi + 2 H+ + UMP  (cytosol)
   Genes: MCI7530956.1

28. UTP:L-glutamine amido-ligase (ADP-forming), EC 6.3.4.2
   H2O + ATP + L-Glutamine + UTP -> ADP + Phosphate + L-Glutamate + CTP + 2 H+  (cytosol)
   Genes: MCI7530354.1

29. UTP:ammonia ligase(ADP-forming), EC 6.3.4.2
   ATP + NH3 + UTP -> ADP + Phosphate + CTP + 2 H+  (cytosol)
   Genes: MCI7530354.1

Subsystem: Pyrimidine metabolism